Propanoate metabolism in Bradyrhizobium japonicum (strain USDA 110)
Subsystem of Path2Models BMID000000140454, a genome-scale metabolic model of Bradyrhizobium japonicum (strain USDA 110). It holds 28 reactions and 84 genes.
The model assigns no subsystems; reactions are grouped by the KEGG pathway of their KEGG reaction, so a group may be only a fragment of its pathway. Arrows are two-way because the pipeline did not curate directions.

1. Acetoacetate carboxy-lyase (acetone-forming) (MNXR472_i), EC 4.1.1.4
   H(+) + acetoacetate <-> CO(2) + acetone  (intracellular)
   Genes: bll7763 or blr3945 or blr7028
   KEGG R01366

2. (S)-Methylmalonate semialdehyde:NAD+ oxidoreductase (CoA-propanoylating) (MNXR3609_i), EC 1.2.1.27
   CoA + NAD(+) + (S)-methylmalonate semialdehyde <-> NADH(2-) + CO(2) + propionyl-CoA(4-)  (intracellular)
   Genes: blr3954
   KEGG R00935

3. 3-Oxopropanoate:NAD+ oxidoreductase (decarboxylating, CoA-acetylating) (MNXR3607_i), EC 1.2.1.-, 1.2.1.18, 1.2.1.27
   CoA + 3-oxopropanoate + NAD(+) <-> NADH(2-) + CO(2) + acetyl-CoA(4-)  (intracellular)
   Genes: blr3954 or MetaCyc_GJEJ_3979_MONOMER
   KEGG R00705

4. Acetyl-CoA:acetyl-CoA C-acetyltransferase (MNXR341_i), EC 2.3.1.16, 2.3.1.9
   CoA + acetoacetyl-CoA(4-) <-> 2 acetyl-CoA(4-)  (intracellular)
   Genes: bll0226 or bll2936 or bll3949 or bll5335 or bll6176 or bll7400 or bll7819 or blr1159 or blr2427 or blr3724 or blr3924 or blr7806
   KEGG R00238

5. 3-Oxopropanoate:NADP+ oxidoreductase (decarboxylating, CoA-acetylating) (MNXR5704_i), EC 1.2.1.-, 1.2.1.18
   CO(2) + acetyl-CoA(4-) + NADPH <-> CoA + 3-oxopropanoate + NADP(+)  (intracellular)
   Genes: blr3954 or MetaCyc_GJEJ_2194_MONOMER
   KEGG R00706

6. L-Alanine:3-oxopropanoate aminotransferase (MNXR738_i), EC 2.6.1.18
   3-oxopropanoate + L-alanine zwitterion <-> beta-alanine zwitterion + pyruvate  (intracellular)
   Genes: blr2221 or MetaCyc_GJEJ_2242_MONOMER
   KEGG R00907

7. beta-alanine:2-oxoglutarate aminotransferase (MNXR32735_i), EC 2.6.1.19, 2.6.1.55
   3-oxopropanoate + L-glutamate <-> beta-alanine zwitterion + 2-oxoglutarate  (intracellular)
   Genes: blr2221
   KEGG R00908

8. 3-oxopropanoate:NADP+ oxidoreductase (CoA-malonylating) (MNXR8994_i), EC 1.2.1.-, 1.2.1.18, 1.2.1.75
   H(+) + malonyl-CoA(5-) + NADPH <-> CoA + 3-oxopropanoate + NADP(+)  (intracellular)
   Genes: blr3954
   KEGG R00740

9. 3-hydroxypropanoate:NAD+ oxidoreductase (MNXR161_i), EC 1.1.1.59
   H(+) + NADH(2-) + 3-oxopropanoate <-> NAD(+) + 3-hydroxypropanoate  (intracellular)
   Genes: MetaCyc_GJEJ_3044_MONOMER
   KEGG R01608

10. R03158 (MNXR160_i), EC 3.1.2.4
   H(+) + CoA + 3-hydroxypropanoate <-> 3-hydroxypropanoyl-CoA(4-) + H2O  (intracellular)
   Genes: bll3856
   KEGG R03158

11. 3-Hydroxypropionyl-CoA hydro-lyase (MNXR4458_i), EC 4.2.1.116, 4.2.1.17
   H2O + acryloyl-CoA(4-) <-> 3-hydroxypropanoyl-CoA(4-)  (intracellular)
   Genes: bll3036 or blr1160 or blr2428 or blr3445 or blr3956 or blr7268
   KEGG R03045

12. 3-Oxopropanoate:NAD+ oxidoreductase (decarboxylating, CoA-acetylating) (MNXR15324_i), EC 1.2.1.18
   H(+) + NADH(2-) + (R)-methylmalonyl-CoA(5-) <-> CoA + NAD(+) + (S)-methylmalonate semialdehyde  (intracellular)
   Genes: blr3954
   KEGG R03381

13. Propane-1,3-diol:NAD+ 1-oxidoreductase (MNXR15038_i), EC 1.1.1.1, 1.1.1.202
   H(+) + NADH(2-) + propanal <-> propan-1-ol + NAD(+)  (intracellular)
   Genes: MetaCyc_GJEJ_335_MONOMER or MetaCyc_GJEJ_1547_MONOMER or MetaCyc_GJEJ_4513_MONOMER or MetaCyc_GJEJ_5379_MONOMER or MetaCyc_GJEJ_5702_MONOMER or MetaCyc_GJEJ_6262_MONOMER or MetaCyc_GJEJ_6267_MONOMER or MetaCyc_GJEJ_6400_MONOMER or MetaCyc_GJEJ_7694_MONOMER or MetaCyc_GJEJ_7955_MONOMER or MetaCyc_GJEJ_2804_MONOMER or MetaCyc_GJEJ_3699_MONOMER or MetaCyc_GJEJ_4127_MONOMER or MetaCyc_GJEJ_4907_MONOMER or MetaCyc_GJEJ_6117_MONOMER
   KEGG R02377

14. Acetyl-CoA:propanoate CoA-transferase (MNXR8460_i), EC 2.8.3.1
   acetate + propionyl-CoA(4-) <-> acetyl-CoA(4-) + propionate  (intracellular)
   Genes: bll0888
   KEGG R00928

15. Acetyl-CoA:carbon-dioxide ligase (ADP-forming) (MNXR358_i), EC 6.4.1.2
   H(+) + malonyl-CoA(5-) + ADP + phosphate <-> acetyl-CoA(4-) + ATP + bicarbonate  (intracellular)
   Genes: bll3638 or bll3639 or bll4290 or bll4291 or blr0191 or blr0747
   KEGG R00742

16. Propanoyl-CoA:carbon-dioxide ligase (ADP-forming) (MNXR4384_i), EC 6.4.1.3
   H(+) + (S)-methylmalonyl-CoA(5-) + ADP + phosphate <-> ATP + bicarbonate + propionyl-CoA(4-)  (intracellular)
   Genes: bll5267 or bll5356
   KEGG R01859

17. propanoyl-CoA:phosphate propanoyltransferase (MNXR4501_i), EC 2.3.1.8, 2.3.1.n10
   CoA + propanoyl phosphate <-> propionyl-CoA(4-) + phosphate  (intracellular)
   Genes: blr3457
   KEGG R00921

18. Propionyladenylate:CoA propionyltransferase (MNXR5630_i), EC 6.2.1.1, 6.2.1.17
   H(+) + AMP + propionyl-CoA(4-) <-> CoA + propanoyl-AMP(1-)  (intracellular)
   Genes: blr1309 or bll0975 or bll7367 or blr0107 or blr0573 or blr3958
   KEGG R00926

19. ATP:propanoate adenylyltransferase (MNXR5887_i), EC 2.8.3.1, 6.2.1.1, 6.2.1.17
   H(+) + ATP + propionate <-> diphosphate(3-) + propanoyl-AMP(1-)  (intracellular)
   Genes: blr1309 or bll0975 or bll7367 or blr0107 or blr0573 or blr3958
   KEGG R01354

20. Propanoyl-CoA:(acceptor) 2,3-oxidoreductase (MNXR59645_i), EC 1.3.8.7, 1.3.99.3
   Electron-transferring flavoprotein + propionyl-CoA(4-) <-> a reduced electron-transfer flavoprotein + acryloyl-CoA(4-)  (intracellular)
   Genes: bll0958 or bll2940 or bll6283 or bll6363 or bll6377 or bll6791 or blr0119 or blr0120 or blr0138 or blr0981 or blr2947 or blr2989 or blr3304 or blr3437 or blr7270
   KEGG R04432

21. lactoyl-CoA:propanoate CoA-transferase (MNXR14826_i), EC 2.8.3.1
   (S)-lactate + propionyl-CoA(4-) <-> lactoyl-CoA(4-) + propionate  (intracellular)
   Genes: bll0888
   KEGG R01449

22. ATP:propanoate phosphotransferase (MNXR4375_i), EC 2.7.2.1, 2.7.2.15
   ATP + propionate <-> propanoyl phosphate + ADP  (intracellular)
   Genes: bll2517 or blr3458
   KEGG R01353

23. Acetoacetyl-CoA:acetate CoA-transferase (MNXR340_i), EC 2.8.3.8
   acetoacetate + acetyl-CoA(4-) <-> acetoacetyl-CoA(4-) + acetate  (intracellular)
   Genes: bll3461
   KEGG R01359

24. 1-aminocyclopropane-1-carboxylate aminohydrolase (isomerizing) (MNXR8529_i), EC 3.5.99.7
   NH4(+) + 2-oxobutanoate <-> 1-aminocyclopropanecarboxylic acid zwitterion + H2O  (intracellular)
   Genes: blr0241 or MetaCyc_GJEJ_242_MONOMER
   KEGG R00997

25. Succinate:CoA ligase (ADP-forming) (MNXR4958_i), EC 6.2.1.4, 6.2.1.5
   ADP + phosphate + succinyl-CoA(5-) <-> CoA + succinate(2-) + ATP  (intracellular)
   Genes: bll0453 or bll0455
   KEGG R00405

26. Succinate:CoA ligase (GDP-forming) (MNXR55927_i), EC 6.2.1.4
   H(+) + CoA + succinate(2-) + GTP <-> GDP(2-) + phosphate + succinyl-CoA(5-)  (intracellular)
   Genes: bll0453 or bll0455
   KEGG R00432

27. (R)-Methylmalonyl-CoA CoA-carbonylmutase (MNXR3604_i), EC 5.4.99.2
   succinyl-CoA(5-) <-> (R)-methylmalonyl-CoA(5-)  (intracellular)
   Genes: bll3054 or bll3056
   KEGG R00833

28. Methylmalonyl-CoA epimerase (MNXR3601_i), EC 5.1.99.1
   (R)-methylmalonyl-CoA(5-) <-> (S)-methylmalonyl-CoA(5-)  (intracellular)
   Genes: bll4901
   KEGG R02765